One subsystem of Coprosoma_intestinipullorum_corn_gapFilled_adapted (ParkinsonLab/Chicken_microbiome), a genome-scale metabolic model of an organism or community that the file does not name: 3 reactions and 4 genes.

reaction | equation | compartment | EC | gene rule | PMID
acetyl-CoA:phosphate acetyltransferase | Phosphate + Acetyl-CoA ⇌ CoA + Acetylphosphate | cytosol | 2.3.1.8 | k141_154_6445_7431 | -
ATP:acetate phosphotransferase | ATP + Acetate ⇌ ADP + Acetylphosphate | cytosol | 2.7.2.1 | k141_128_5463_4270 or k141_269_41690_42874 | -
pyruvate ferredoxin oxidoreductase | H+ + Acetyl-CoA + CO2 + 2 Reducedferredoxin ⇌ Pyruvate + CoA + 2 Oxidizedferredoxin | cytosol | 1.2.7.1 | k141_102_7779_4486 | -

Genes: k141_154_6445_7431, k141_128_5463_4270, k141_269_41690_42874, k141_102_7779_4486

Subsystem: lactate fermentation to acetate, CO2 and hydrogen (Desulfovibrionales)